L_lactis_NZ9000 (DriesClose/Validation-PaRMMoSaHN): N10-formyl-tetrahydrofolate biosynthesis
Organism: an organism or community that the file does not name
15 reactions and 5 genes.

1. 5-Methyltetrahydrofolate:L-homocysteine S-methyltransferase, EC 2.1.1.13
   Homocysteine + 5-Methyltetrahydrofolate -> L-Methionine + Tetrahydrofolate  (cytosol)

2. 5,6,7,8-Tetrahydrofolate:NAD+ oxidoreductase, EC 1.5.1.3, 1.5.1.4
   NAD + Tetrahydrofolate <-> H+ + NADH + Dihydrofolate  (cytosol)
   Genes: KDHFCO_07035

3. 5,6,7,8-Tetrahydrofolate:NADP+ oxidoreductase, EC 1.5.1.3, 1.5.1.4
   NADP + Tetrahydrofolate <-> H+ + NADPH + Dihydrofolate  (cytosol)
   Genes: KDHFCO_07035

4. Dihydrofolate:NAD+ oxidoreductase, EC 1.5.1.3, 1.5.1.4
   NAD + Dihydrofolate <-> H+ + NADH + Folate  (cytosol)
   Genes: KDHFCO_07035

5. Dihydrofolate:NADP+ oxidoreductase, EC 1.5.1.3, 1.5.1.4
   H+ + NADPH + Folate -> NADP + Dihydrofolate  (cytosol)
   Genes: KDHFCO_07035

6. 5,6,7,8-tetrahydrofolate:NADP+ oxidoreductase, EC 1.5.1.3, 1.5.1.4
   2 H+ + 2 NADPH + Folate -> 2 NADP + Tetrahydrofolate  (cytosol)
   Genes: KDHFCO_07035

7. 5,10-Methylenetetrahydrofolate:glycine hydroxymethyltransferase, EC 2.1.2.1
   H2O + Glycine + 5-10-Methylenetetrahydrofolate <-> L-Serine + Tetrahydrofolate  (cytosol)
   Genes: KDHFCO_02995

8. 5,10-methylenetetrahydromethanopterin:glycine hydroxymethyltransferase, EC 2.1.2.1
   L-Serine + H4MPT -> H2O + Glycine + 5,10-Methylenetetrahydromethanopterin  (cytosol)
   Genes: KDHFCO_02995 Closed in the default model.

9. TMDSf, EC 2.1.1.45
   5-10-Methylenetetrahydrofolate + dUMP + FMNH2 <-> H+ + FMN + Tetrahydrofolate + dTMP  (cytosol)
   Genes: KDHFCO_05035

10. 5,6,7,8-Tetrahydrofolate:NAD+ oxidoreductase, EC 1.5.1.3, 1.5.1.4
   2 H+ + 2 NADH + Folate -> 2 NAD + Tetrahydrofolate  (cytosol)
   Genes: KDHFCO_07035

11. 5,10-methylenetetrahydrofolate:NADP+ oxidoreductase, EC 1.5.1.5
   NADP + 5-10-Methylenetetrahydrofolate <-> NADPH + 5-10-Methenyltetrahydrofolate  (cytosol)
   Genes: KDHFCO_08795

12. 5,10-Methenyltetrahydrofolate 5-hydrolase(decyclizing), EC 3.5.4.9
   H2O + 5-10-Methenyltetrahydrofolate <-> H+ + 10-Formyltetrahydrofolate  (cytosol)
   Genes: KDHFCO_08795

13. 5,10-Methylenetetrahydrofolate:dUMP C-methyltransferase, EC 2.1.1.45
   5-10-Methylenetetrahydrofolate + dUMP -> Dihydrofolate + dTMP  (cytosol)
   Genes: KDHFCO_05035

14. 5-Formyltetrahydrofolate cyclo-ligase (ADP-forming), EC 6.3.3.2
   ATP + 5-Formyltetrahydrofolate -> Phosphate + ADP + 5-10-Methenyltetrahydrofolate  (cytosol)

15. 5-methyltetrahydropteroyltri-L-glutamate:L-selenohomocysteine Se-methyltransferase, EC 2.1.1.14
   5-Methyltetrahydropteroyltri-L-glutamate + Selenohomocysteine <-> Tetrahydropteroyltri-L-glutamate + Selenomethionine  (cytosol)
   Genes: KDHFCO_06390